One subsystem of Model Exported from COBRA Toolbox (emilpaulitz/PCM), a genome-scale metabolic model of Arabidopsis thaliana: 5 reactions and 7 genes.

1. Phosphoglucomutase, EC 5.4.2.2
   beta-D-glucose 6-phosphate <=> Glucose 1-phosphate  (chloroplast)
   Genes: lcl_NC_050096.1_prot_NP_001105405.1_7186 or lcl_NC_050098.1_prot_XP_008675355.1_5382 or lcl_NC_050100.1_prot_NP_001105703.1_913 or lcl_NC_050101.1_prot_XP_020395615.1_1768 or lcl_NC_050101.1_prot_XP_035816183.1_1742

2. alpha-D-glucose 1,6-phosphomutase, EC 5.4.2.2
   2 H+, proton + Glucose 1-phosphate <=> D-Glucose 6-phosphate  (chloroplast)
   Genes: lcl_NC_050098.1_prot_XP_008675355.1_5382

3. UDP-glucose:alpha-D-galactose-1-phosphate uridylyltransferase, EC 2.7.7.12
   UDP-Glucose + alpha-D-Galactose 1-phosphate <=> UDP-alpha-D-galactose + 2 H+, proton + Glucose 1-phosphate  (chloroplast)
   Note: Evidence and GPR from Uniprot or BRENDA

4. UDPG epimerase, EC 5.1.3.2
   UDP-Glucose <=> UDP-alpha-D-galactose  (chloroplast)

5. ATP:alpha-D-galactose 1-phosphotransferase, EC 2.7.1.6
   Adenosine 5-triphosphate + H+, proton + alpha-D-Galactose <=> Adenosine 5-diphosphate + alpha-D-Galactose 1-phosphate  (chloroplast)
   Genes: Potri.008G102800 or Potri.010G148100
   Note: Evidence and GPR from Uniprot or BRENDA

Subsystem: MetaCyc:D-galactose degradation I (Leloir pathway)